Folate biosynthesis in an organism or community that the file does not name
Subsystem of AAA278O22 (joshamilton/Hamilton_acI_2017), a genome-scale metabolic model of an organism or community that the file does not name. It holds 11 reactions and 8 genes.
The model file names no subsystems; reactions are grouped by the subsystem or pathway that their identifiers have in BiGG, VMH, KEGG or MetaCyc, so a group may be only a fragment of its pathway.

1. GTP 7,8-8,9-dihydrolase (rxn00302_c), EC 3.5.4.16
   GTP → Formamidopyrimidine nucleoside triphosphate  (cytosol)
   Genes: AAA278O22_CDS_2279

2. Formamidopyrimidine nucleoside triphosphate 7,8-8,9-dihydrolase (rxn03419_c), EC 3.5.4.16
   Formamidopyrimidine nucleoside triphosphate ⇌ Formate + 2,5-Diaminopyrimidine nucleoside triphosphate  (cytosol)
   Genes: AAA278O22_CDS_2279

3. GTP 7,8-8,9-dihydrolase (rxn03421_c), EC 3.5.4.16
   2,5-Diaminopyrimidine nucleoside triphosphate ⇌ 2,5-Diamino-6-(5'-triphosphoryl-3',4'-trihydroxy-2'-oxopentyl)- amino-4-oxopyrimidine  (cytosol)
   Genes: AAA278O22_CDS_2279

4. 2-Amino-4-hydroxy-6-(erythro-1,2,3-trihydroxypropyl) (rxn03174_c), EC 3.5.4.16
   2,5-Diamino-6-(5'-triphosphoryl-3',4'-trihydroxy-2'-oxopentyl)- amino-4-oxopyrimidine → 7,8-Dihydroneopterin 3'-triphosphate  (cytosol)
   Genes: AAA278O22_CDS_2279

5. Tetrahydrofolate:L-glutamate gamma-ligase (ADP-forming) (rxn00689_c), EC 6.3.2.17
   L-Glutamate + Tetrahydrofolate → THF-L-glutamate  (cytosol)
   Genes: AAA278O22_CDS_1571 and AAA278O22_CDS_1571

6. 2-Amino-4-hydroxy-6-(D-erythro-1,2,3-trihydroxypropyl)-7,8- (rxn02504_c), EC 4.1.2.25
   Dihydroneopterin ⇌ Glycolaldehyde + 6-hydroxymethyl dihydropterin  (cytosol)
   Genes: AAA278O22_CDS_2277

7. 2-Amino-4-hydroxy-6-hydroxymethyl-7,8-dihydropteridine:4- (rxn02200_c), EC 2.5.1.15
   ABEE + 6-hydroxymethyl dihydropterin ⇌ Dihydropteroate  (cytosol)
   Genes: AAA278O22_CDS_2278

8. 7,8-dihydropteroate:L-glutamate ligase (ADP-forming) (rxn01603_c), EC 6.3.2.12, 6.3.2.17
   L-Glutamate + Dihydropteroate → Dihydrofolate  (cytosol)
   Genes: AAA278O22_CDS_1571 and AAA278O22_CDS_1571

9. ATP:2-amino-4-hydroxy-6-hydroxymethyl-7,8-dihydropteridine (rxn02503_c), EC 2.7.6.3
   6-hydroxymethyl dihydropterin ⇌ 2-Amino-4-hydroxy-6-hydroxymethyl-7-8-dihydropteridinediphosphate  (cytosol)
   Genes: AAA278O22_CDS_2276

10. 2-Amino-4-hydroxy-6-hydroxymethyl-7,8-dihydropteridine- (rxn02201_c), EC 2.5.1.15
   ABEE + 2-Amino-4-hydroxy-6-hydroxymethyl-7-8-dihydropteridinediphosphate → Dihydropteroate  (cytosol)
   Genes: AAA278O22_CDS_2278

11. chorismate:L-glutamine aminotransferase (rxn01257_c), EC 2.6.1.85
   Chorismate ⇌ ADC  (cytosol)
   Genes: (AAA278O22_CDS_2147 or AAA278O22_CDS_2138) or AAA278O22_CDS_2312 or AAA278O22_CDS_2312

Genes: AAA278O22_CDS_2279, AAA278O22_CDS_1571, AAA278O22_CDS_2278, AAA278O22_CDS_2277, AAA278O22_CDS_2276, AAA278O22_CDS_2147, AAA278O22_CDS_2138, AAA278O22_CDS_2312